# Cardiolipin Biosynthesis CL(18:0/20:4(5Z,8Z,11Z,14Z)/16:0/20:5(5Z,8Z,11Z,14Z,17Z)) (SMP0249750)

Organism: Homo sapiens
Category: Metabolite Pathway / Metabolic

## Summary
Cardiolipin (CL) is an important component of the inner mitochondrial membrane where it constitutes about 20% of the total lipid composition. It is essential for the optimal function of numerous enzymes that are involved in mitochondrial energy metabolism (Wikipedia). Cardiolipin biosynthesis occurs mainly in the mitochondria, but there also exists an alternative synthesis route for CDP-diacylglycerol that takes place in the endoplasmic reticulum. This second route may supplement this pathway. All membrane-localized enzymes are coloured dark green in the image. First, dihydroxyacetone phosphate (or glycerone phosphate) from glycolysis is used by the cytosolic enzyme glycerol-3-phosphate dehydrogenase [NAD(+)] to synthesize sn-glycerol 3-phosphate. Second, the mitochondrial outer membrane enzyme glycerol-3-phosphate acyltransferase esterifies an acyl-group to the sn-1 position of sn-glycerol 3-phosphate to form 1-acyl-sn-glycerol 3-phosphate (lysophosphatidic acid or LPA). Third, the enzyme 1-acyl-sn-glycerol-3-phosphate acyltransferase converts LPA into phosphatidic acid (PA or 1,2-diacyl-sn-glycerol 3-phosphate) by esterifying an acyl-group to the sn-2 position of the glycerol backbone. PA is then transferred to the inner mitochondrial membrane to continue cardiolipin synthesis. Fourth, magnesium-dependent phosphatidate cytidylyltransferase catalyzes the conversion of PA into CDP-diacylglycerol. Fifth, CDP-diacylglycerol--glycerol-3-phosphate 3-phosphatidyltransferase synthesizes phosphatidylglycerophosphate (PGP). Sixth, phosphatidylglycerophosphatase and protein-tyrosine phosphatase dephosphorylates PGP to form phosphatidylglycerol (PG). Last, cardiolipin synthase catalyzes the synthesis of cardiolipin by transferring a phosphatidyl group from a second CDP-diacylglycerol to PG. It requires a divalent metal cation cofactor.

## Proteins
Glycerol-3-phosphate dehydrogenase [NAD(+)], cytoplasmic (GPD1, P21695); 1-Acyl-sn-glycerol-3-phosphate acyltransferase epsilon (AGPAT5, Q9NUQ2); Phosphatidate cytidylyltransferase 2 (CDS2, O95674); CDP-diacylglycerol--glycerol-3-phosphate 3-phosphatidyltransferase, mitochondrial (PGS1, Q32NB8); Phosphatidylglycerophosphatase and protein-tyrosine phosphatase 1 (PTPMT1, Q8WUK0); Cardiolipin synthase (CRLS1, Q9UJA2); Glycerol-3-phosphate acyltransferase

## Genes in the diagram
GPAM

## Metabolites
Arachidonyl-CoA; CDP-DG(16:0/20:5(5Z,8Z,11Z,14Z,17Z)); CDP-DG(18:0/20:4(5Z,8Z,11Z,14Z)); Coenzyme A; Cytidine monophosphate; Cytidine triphosphate; Dihydroxyacetone phosphate; Glycerol 3-phosphate; Heptadecanoyl-CoA; Hydrogen Ion; LysoPA(18:0/0:0); NAD; NADH; PA(18:0/20:4(5Z,8Z,11Z,14Z)); PG(16:0/16:0); PGP(18:0/20:4(5Z,8Z,11Z,14Z)); Phosphate; Pyrophosphate; Water

## Reactions among these elements
1. Dihydroxyacetone phosphate + NADH => Glycerol 3-phosphate + NAD; enzyme: Glycerol-3-phosphate dehydrogenase [NAD(+)], cytoplasmic (GPD1)
2. LysoPA(18:0/0:0) + Arachidonyl-CoA => PA(18:0/20:4(5Z,8Z,11Z,14Z)) + Coenzyme A; enzyme: 1-Acyl-sn-glycerol-3-phosphate acyltransferase epsilon (AGPAT5)
3. Cytidine triphosphate + PA(18:0/20:4(5Z,8Z,11Z,14Z)) => Pyrophosphate + CDP-DG(18:0/20:4(5Z,8Z,11Z,14Z)); enzyme: Phosphatidate cytidylyltransferase 2 (CDS2)
4. CDP-DG(18:0/20:4(5Z,8Z,11Z,14Z)) + Glycerol 3-phosphate => PGP(18:0/20:4(5Z,8Z,11Z,14Z)) + Cytidine monophosphate; enzyme: CDP-diacylglycerol--glycerol-3-phosphate 3-phosphatidyltransferase, mitochondrial (PGS1)

## References
PMID 16678169, PMID 21173190, PMID 22409430, PMID 18238778, PMID 24549054, PMID 7772607, PMID 14702039, PMID 17974005